47678.1147 (emmamglass/PATHGENN): beta-Alanine metabolism
Organism: Bacteroides caccae
3 reactions and 5 genes.
The model file names no subsystems; reactions are grouped by the subsystem or pathway that their identifiers have in BiGG, VMH, KEGG or MetaCyc, so a group may be only a fragment of its pathway.
Identifiers like bcac:CGC64_07760 are KEGG genes, often of other species, which seem to stand in for this genome's matching genes.

- L-Aspartate + H+ -> beta-Alanine + CO2 in the cytosol. L-Aspartate 1-Carboxy-Lyase (Beta-Alanine-Forming) (EC 4.1.1.11, 4.1.1.15), encoded by bcac:CGC64_07760 or bcac:CGC64_01405.
- ATP + beta-Alanine + Pantoate -> PPi + AMP + 2 H+ + PAN in the cytosol. Pantoate:Beta-Alanine Ligase (Amp-Forming) (EC 6.3.2.1), encoded by bcac:CGC64_07755.
- Acrylyl-CoA + FADH2 -> FAD + Propionyl-CoA in the cytosol. Propanoyl-Coa:(Acceptor) 2,3-Oxidoreductase (EC 1.3.99.3), encoded by laj:A0128_11770 or dml:Dmul_11600.